Glycerolipid metabolism in Saccharomyces cerevisiae S288C
Subsystem of The Consensus Genome-Scale Metabolic Model of Yeast (hongzhonglu/digital_cell_course), a genome-scale metabolic model of Saccharomyces cerevisiae S288C. It holds 109 reactions and 18 genes.

- D-glyceraldehyde + H+ + NADPH → glycerol + NADP(+) in the cytoplasm. alcohol dehydrogenase (glycerol, NADP) (EC 1.1.1.-, 1.1.1.21), encoded by YPR1 or GRE3. PMID 12210903. KEGG R01041; MetaNetX MNXR95711.
- ATP + glycerone → ADP + dihydroxyacetone phosphate + H+ in the cytoplasm. dihydroxyacetone kinase (EC 2.7.1.28, 2.7.1.29), encoded by DAK2 or DAK1. KEGG R01011; MetaNetX MNXR97361.
- glycerol 3-phosphate + H2O → glycerol + phosphate in the cytoplasm. glycerol-3-phosphatase (EC 3.1.3.21), encoded by GPP2 or GPP1. KEGG R00841; MetaNetX MNXR99894.
- 2 H+ + palmitoyl-CoA + glycerol 3-phosphate → CoA + 1-acyl-sn-glycerol 3-phosphate (16:0) in the endoplasmic reticulum membrane. glycerol-3-phosphate acyltransferase (16:0), ER membrane (EC 2.3.1.15, 2.3.1.42), encoded by SCT1 or GPT2. PMID 22345606. model.S(1281,1000) curated (PR #222)
- palmitoleoyl-CoA(4-) + 1-acyl-sn-glycerol 3-phosphate (16:0) → CoA + phosphatidate (1-16:0, 2-16:1) in the endoplasmic reticulum membrane. 1-acyl-sn-glycerol-3-phosphate acyltransferase (1-16:0, 2-16:1), ER membrane (EC 2.3.1.23, 2.3.1.51), encoded by ALE1. PMID 22345606.
- H2O + phosphatidate (1-16:0, 2-16:1) → 2 H+ + phosphate + diglyceride (1-16:0, 2-16:1) in the endoplasmic reticulum membrane. PA phosphatase (1-16:0, 2-16:1), ER membrane (EC 3.1.3.4), encoded by PAH1. PMID 22345606. model.S(1281,1036) curated (PR #222)
- palmitoyl-CoA + diglyceride (1-16:0, 2-16:1) → CoA + triglyceride (1-16:0, 2-16:1, 3-16:0) in the endoplasmic reticulum membrane. diacylglycerol acyltransferase (1-16:0, 2-16:1, 3-16:0), ER membrane (EC 2.3.1.20, 2.3.1.22, 2.3.1.26), encoded by ARE1 or ARE2 or DGA1. PMID 22345606.
- palmitoleoyl-CoA(4-) + diglyceride (1-16:0, 2-16:1) → CoA + triglyceride (1-16:0, 2-16:1, 3-16:1) in the endoplasmic reticulum membrane. diacylglycerol acyltransferase (1-16:0, 2-16:1, 3-16:1), ER membrane (EC 2.3.1.20, 2.3.1.22, 2.3.1.26), encoded by ARE1 or ARE2 or DGA1. PMID 22345606.
- stearoyl-CoA + diglyceride (1-16:0, 2-16:1) → CoA + triglyceride (1-16:0, 2-16:1, 3-18:0) in the endoplasmic reticulum membrane. diacylglycerol acyltransferase (1-16:0, 2-16:1, 3-18:0), ER membrane (EC 2.3.1.20, 2.3.1.22, 2.3.1.26), encoded by ARE1 or ARE2 or DGA1. PMID 22345606.
- oleoyl-CoA + diglyceride (1-16:0, 2-16:1) → CoA + triglyceride (1-16:0, 2-16:1, 3-18:1) in the endoplasmic reticulum membrane. diacylglycerol acyltransferase (1-16:0, 2-16:1, 3-18:1), ER membrane (EC 2.3.1.20, 2.3.1.22, 2.3.1.26), encoded by ARE1 or ARE2 or DGA1. PMID 22345606.
- oleoyl-CoA + 1-acyl-sn-glycerol 3-phosphate (16:0) → CoA + phosphatidate (1-16:0, 2-18:1) in the endoplasmic reticulum membrane. 1-acyl-sn-glycerol-3-phosphate acyltransferase (1-16:0, 2-18:1), ER membrane (EC 2.3.1.23, 2.3.1.51), encoded by SLC1 or ALE1. PMID 22345606.
- H2O + phosphatidate (1-16:0, 2-18:1) → 2 H+ + phosphate + diglyceride (1-16:0, 2-18:1) in the endoplasmic reticulum membrane. PA phosphatase (1-16:0, 2-18:1), ER membrane (EC 3.1.3.4), encoded by PAH1. PMID 22345606. model.S(1281,1037) curated (PR #222)
- palmitoyl-CoA + diglyceride (1-16:0, 2-18:1) → CoA + triglyceride (1-16:0, 2-18:1, 3-16:0) in the endoplasmic reticulum membrane. diacylglycerol acyltransferase (1-16:0, 2-18:1, 3-16:0), ER membrane (EC 2.3.1.20, 2.3.1.22, 2.3.1.26), encoded by ARE1 or ARE2 or DGA1. PMID 22345606.
- palmitoleoyl-CoA(4-) + diglyceride (1-16:0, 2-18:1) → CoA + triglyceride (1-16:0, 2-18:1, 3-16:1) in the endoplasmic reticulum membrane. diacylglycerol acyltransferase (1-16:0, 2-18:1, 3-16:1), ER membrane (EC 2.3.1.20, 2.3.1.22, 2.3.1.26), encoded by ARE1 or ARE2 or DGA1. PMID 22345606.
- stearoyl-CoA + diglyceride (1-16:0, 2-18:1) → CoA + triglyceride (1-16:0, 2-18:1, 3-18:0) in the endoplasmic reticulum membrane. diacylglycerol acyltransferase (1-16:0, 2-18:1, 3-18:0), ER membrane (EC 2.3.1.20, 2.3.1.22, 2.3.1.26), encoded by ARE1 or ARE2 or DGA1. PMID 22345606.
- oleoyl-CoA + diglyceride (1-16:0, 2-18:1) → CoA + triglyceride (1-16:0, 2-18:1, 3-18:1) in the endoplasmic reticulum membrane. diacylglycerol acyltransferase (1-16:0, 2-18:1, 3-18:1), ER membrane (EC 2.3.1.20, 2.3.1.22, 2.3.1.26), encoded by ARE1 or ARE2 or DGA1. PMID 22345606.
- 2 H+ + palmitoleoyl-CoA(4-) + glycerol 3-phosphate → CoA + 1-acyl-sn-glycerol 3-phosphate (16:1) in the endoplasmic reticulum membrane. glycerol-3-phosphate acyltransferase (16:1), ER membrane (EC 2.3.1.15, 2.3.1.42), encoded by SCT1 or GPT2. PMID 22345606. model.S(1281,1001) curated (PR #222)
- palmitoleoyl-CoA(4-) + 1-acyl-sn-glycerol 3-phosphate (16:1) → CoA + phosphatidate (1-16:1, 2-16:1) in the endoplasmic reticulum membrane. 1-acyl-sn-glycerol-3-phosphate acyltransferase (1-16:1, 2-16:1), ER membrane (EC 2.3.1.23, 2.3.1.51), encoded by ALE1. PMID 22345606.
- H2O + phosphatidate (1-16:1, 2-16:1) → 2 H+ + phosphate + diglyceride (1-16:1, 2-16:1) in the endoplasmic reticulum membrane. PA phosphatase (1-16:1, 2-16:1), ER membrane (EC 3.1.3.4), encoded by PAH1. PMID 22345606. model.S(1281,1038) curated (PR #222)
- palmitoyl-CoA + diglyceride (1-16:1, 2-16:1) → CoA + triglyceride (1-16:1, 2-16:1, 3-16:0) in the endoplasmic reticulum membrane. diacylglycerol acyltransferase (1-16:1, 2-16:1, 3-16:0), ER membrane (EC 2.3.1.20, 2.3.1.22, 2.3.1.26), encoded by ARE1 or ARE2 or DGA1. PMID 22345606.
- palmitoleoyl-CoA(4-) + diglyceride (1-16:1, 2-16:1) → CoA + triglyceride (1-16:1, 2-16:1, 3-16:1) in the endoplasmic reticulum membrane. diacylglycerol acyltransferase (1-16:1, 2-16:1, 3-16:1), ER membrane (EC 2.3.1.20, 2.3.1.22, 2.3.1.26), encoded by ARE1 or ARE2 or DGA1. PMID 22345606.
- stearoyl-CoA + diglyceride (1-16:1, 2-16:1) → CoA + triglyceride (1-16:1, 2-16:1, 3-18:0) in the endoplasmic reticulum membrane. diacylglycerol acyltransferase (1-16:1, 2-16:1, 3-18:0), ER membrane (EC 2.3.1.20, 2.3.1.22, 2.3.1.26), encoded by ARE1 or ARE2 or DGA1. PMID 22345606.
- oleoyl-CoA + diglyceride (1-16:1, 2-16:1) → CoA + triglyceride (1-16:1, 2-16:1, 3-18:1) in the endoplasmic reticulum membrane. diacylglycerol acyltransferase (1-16:1, 2-16:1, 3-18:1), ER membrane (EC 2.3.1.20, 2.3.1.22, 2.3.1.26), encoded by ARE1 or ARE2 or DGA1. PMID 22345606.
- oleoyl-CoA + 1-acyl-sn-glycerol 3-phosphate (16:1) → CoA + phosphatidate (1-16:1, 2-18:1) in the endoplasmic reticulum membrane. 1-acyl-sn-glycerol-3-phosphate acyltransferase (1-16:1, 2-18:1), ER membrane (EC 2.3.1.23, 2.3.1.51), encoded by SLC1 or ALE1. PMID 22345606.
- H2O + phosphatidate (1-16:1, 2-18:1) → 2 H+ + phosphate + diglyceride (1-16:1, 2-18:1) in the endoplasmic reticulum membrane. PA phosphatase (1-16:1, 2-18:1), ER membrane (EC 3.1.3.4), encoded by PAH1. PMID 22345606. model.S(1281,1039) curated (PR #222)
- palmitoyl-CoA + diglyceride (1-16:1, 2-18:1) → CoA + triglyceride (1-16:1, 2-18:1, 3-16:0) in the endoplasmic reticulum membrane. diacylglycerol acyltransferase (1-16:1, 2-18:1, 3-16:0), ER membrane (EC 2.3.1.20, 2.3.1.22, 2.3.1.26), encoded by ARE1 or ARE2 or DGA1. PMID 22345606.
- palmitoleoyl-CoA(4-) + diglyceride (1-16:1, 2-18:1) → CoA + triglyceride (1-16:1, 2-18:1, 3-16:1) in the endoplasmic reticulum membrane. diacylglycerol acyltransferase (1-16:1, 2-18:1, 3-16:1), ER membrane (EC 2.3.1.20, 2.3.1.22, 2.3.1.26), encoded by ARE1 or ARE2 or DGA1. PMID 22345606.
- stearoyl-CoA + diglyceride (1-16:1, 2-18:1) → CoA + triglyceride (1-16:1, 2-18:1, 3-18:0) in the endoplasmic reticulum membrane. diacylglycerol acyltransferase (1-16:1, 2-18:1, 3-18:0), ER membrane (EC 2.3.1.20, 2.3.1.22, 2.3.1.26), encoded by ARE1 or ARE2 or DGA1. PMID 22345606.
- oleoyl-CoA + diglyceride (1-16:1, 2-18:1) → CoA + triglyceride (1-16:1, 2-18:1, 3-18:1) in the endoplasmic reticulum membrane. diacylglycerol acyltransferase (1-16:1, 2-18:1, 3-18:1), ER membrane (EC 2.3.1.20, 2.3.1.22, 2.3.1.26), encoded by ARE1 or ARE2 or DGA1. PMID 22345606.
- 2 H+ + stearoyl-CoA + glycerol 3-phosphate → CoA + 1-acyl-sn-glycerol 3-phosphate (18:0) in the endoplasmic reticulum membrane. glycerol-3-phosphate acyltransferase (18:0), ER membrane (EC 2.3.1.15, 2.3.1.42), encoded by GPT2. PMID 22345606. model.S(1281,1002) curated (PR #222)
- palmitoleoyl-CoA(4-) + 1-acyl-sn-glycerol 3-phosphate (18:0) → CoA + phosphatidate (1-18:0, 2-16:1) in the endoplasmic reticulum membrane. 1-acyl-sn-glycerol-3-phosphate acyltransferase (1-18:0, 2-16:1), ER membrane (EC 2.3.1.23, 2.3.1.51), encoded by ALE1. PMID 22345606.
- H2O + phosphatidate (1-18:0, 2-16:1) → 2 H+ + phosphate + diglyceride (1-18:0, 2-16:1) in the endoplasmic reticulum membrane. PA phosphatase (1-18:0, 2-16:1), ER membrane (EC 3.1.3.4), encoded by PAH1. PMID 22345606. model.S(1281,1040) curated (PR #222)
- palmitoyl-CoA + diglyceride (1-18:0, 2-16:1) → CoA + triglyceride (1-18:0, 2-16:1, 3-16:0) in the endoplasmic reticulum membrane. diacylglycerol acyltransferase (1-18:0, 2-16:1, 3-16:0), ER membrane (EC 2.3.1.20, 2.3.1.22, 2.3.1.26), encoded by ARE1 or ARE2 or DGA1. PMID 22345606.
- palmitoleoyl-CoA(4-) + diglyceride (1-18:0, 2-16:1) → CoA + triglyceride (1-18:0, 2-16:1, 3-16:1) in the endoplasmic reticulum membrane. diacylglycerol acyltransferase (1-18:0, 2-16:1, 3-16:1), ER membrane (EC 2.3.1.20, 2.3.1.22, 2.3.1.26), encoded by ARE1 or ARE2 or DGA1. PMID 22345606.
- stearoyl-CoA + diglyceride (1-18:0, 2-16:1) → CoA + triglyceride (1-18:0, 2-16:1, 3-18:0) in the endoplasmic reticulum membrane. diacylglycerol acyltransferase (1-18:0, 2-16:1, 3-18:0), ER membrane (EC 2.3.1.20, 2.3.1.22, 2.3.1.26), encoded by ARE1 or ARE2 or DGA1. PMID 22345606.
- oleoyl-CoA + diglyceride (1-18:0, 2-16:1) → CoA + triglyceride (1-18:0, 2-16:1, 3-18:1) in the endoplasmic reticulum membrane. diacylglycerol acyltransferase (1-18:0, 2-16:1, 3-18:1), ER membrane (EC 2.3.1.20, 2.3.1.22, 2.3.1.26), encoded by ARE1 or ARE2 or DGA1. PMID 22345606.
- oleoyl-CoA + 1-acyl-sn-glycerol 3-phosphate (18:0) → CoA + phosphatidate (1-18:0, 2-18:1) in the endoplasmic reticulum membrane. 1-acyl-sn-glycerol-3-phosphate acyltransferase (1-18:0, 2-18:1), ER membrane (EC 2.3.1.23, 2.3.1.51), encoded by SLC1 or ALE1. PMID 22345606.
- H2O + phosphatidate (1-18:0, 2-18:1) → 2 H+ + phosphate + diglyceride (1-18:0, 2-18:1) in the endoplasmic reticulum membrane. PA phosphatase (1-18:0, 2-18:1), ER membrane (EC 3.1.3.4), encoded by PAH1. PMID 22345606. model.S(1281,1041) curated (PR #222)
- palmitoyl-CoA + diglyceride (1-18:0, 2-18:1) → CoA + triglyceride (1-18:0, 2-18:1, 3-16:0) in the endoplasmic reticulum membrane. diacylglycerol acyltransferase (1-18:0, 2-18:1, 3-16:0), ER membrane (EC 2.3.1.20, 2.3.1.22, 2.3.1.26), encoded by ARE1 or ARE2 or DGA1. PMID 22345606.
- palmitoleoyl-CoA(4-) + diglyceride (1-18:0, 2-18:1) → CoA + triglyceride (1-18:0, 2-18:1, 3-16:1) in the endoplasmic reticulum membrane. diacylglycerol acyltransferase (1-18:0, 2-18:1, 3-16:1), ER membrane (EC 2.3.1.20, 2.3.1.22, 2.3.1.26), encoded by ARE1 or ARE2 or DGA1. PMID 22345606.
- stearoyl-CoA + diglyceride (1-18:0, 2-18:1) → CoA + triglyceride (1-18:0, 2-18:1, 3-18:0) in the endoplasmic reticulum membrane. diacylglycerol acyltransferase (1-18:0, 2-18:1, 3-18:0), ER membrane (EC 2.3.1.20, 2.3.1.22, 2.3.1.26), encoded by ARE1 or ARE2 or DGA1. PMID 22345606.
- oleoyl-CoA + diglyceride (1-18:0, 2-18:1) → CoA + triglyceride (1-18:0, 2-18:1, 3-18:1) in the endoplasmic reticulum membrane. diacylglycerol acyltransferase (1-18:0, 2-18:1, 3-18:1), ER membrane (EC 2.3.1.20, 2.3.1.22, 2.3.1.26), encoded by ARE1 or ARE2 or DGA1. PMID 22345606.
- glycerol 3-phosphate [lipid particle] + 2 H+ [endoplasmic reticulum membrane] + palmitoyl-CoA [lipid particle] → CoA [lipid particle] + 1-acyl-sn-glycerol 3-phosphate (16:0) [lipid particle]. glycerol-3-phosphate acyltransferase (16:0), lipid particle (EC 2.3.1.15, 2.3.1.42), encoded by GPT2. PMID 22345606. model.S(1281,1008) curated (PR #222)
- oleoyl-CoA + 1-acyl-sn-glycerol 3-phosphate (16:0) → CoA + phosphatidate (1-16:0, 2-18:1) in the lipid particle. 1-acyl-sn-glycerol-3-phosphate acyltransferase (1-16:0, 2-18:1), lipid particle (EC 2.3.1.51, 3.1.1.3), encoded by SLC1 or TGL4 or TGL5. PMID 22345606.
- oleoyl-CoA + 1-acyl-sn-glycerol 3-phosphate (18:1) → CoA + phosphatidate (1-18:1, 2-18:1) in the endoplasmic reticulum membrane. 1-acyl-sn-glycerol-3-phosphate acyltransferase (1-18:1, 2-18:1), ER membrane (EC 2.3.1.23, 2.3.1.51), encoded by SLC1 or ALE1. PMID 22345606.
- H2O + phosphatidate (1-18:1, 2-18:1) → 2 H+ + phosphate + diglyceride (1-18:1, 2-18:1) in the endoplasmic reticulum membrane. PA phosphatase (1-18:1, 2-18:1), ER membrane (EC 3.1.3.4), encoded by PAH1. PMID 22345606. model.S(1281,1043) curated (PR #222)
- palmitoyl-CoA + diglyceride (1-18:1, 2-18:1) → CoA + triglyceride (1-18:1, 2-18:1, 3-16:0) in the endoplasmic reticulum membrane. diacylglycerol acyltransferase (1-18:1, 2-18:1, 3-16:0), ER membrane (EC 2.3.1.20, 2.3.1.22, 2.3.1.26), encoded by ARE1 or ARE2 or DGA1. PMID 22345606.
- palmitoleoyl-CoA(4-) + diglyceride (1-18:1, 2-18:1) → CoA + triglyceride (1-18:1, 2-18:1, 3-16:1) in the endoplasmic reticulum membrane. diacylglycerol acyltransferase (1-18:1, 2-18:1, 3-16:1), ER membrane (EC 2.3.1.20, 2.3.1.22, 2.3.1.26), encoded by ARE1 or ARE2 or DGA1. PMID 22345606.
- stearoyl-CoA + diglyceride (1-18:1, 2-18:1) → CoA + triglyceride (1-18:1, 2-18:1, 3-18:0) in the endoplasmic reticulum membrane. diacylglycerol acyltransferase (1-18:1, 2-18:1, 3-18:0), ER membrane (EC 2.3.1.20, 2.3.1.22, 2.3.1.26), encoded by ARE1 or ARE2 or DGA1. PMID 22345606.
- oleoyl-CoA + diglyceride (1-18:1, 2-18:1) → CoA + triglyceride (1-18:1, 2-18:1, 3-18:1) in the endoplasmic reticulum membrane. diacylglycerol acyltransferase (1-18:1, 2-18:1, 3-18:1), ER membrane (EC 2.3.1.20, 2.3.1.22, 2.3.1.26), encoded by ARE1 or ARE2 or DGA1. PMID 22345606.
- oleoyl-CoA + 1-acyl-sn-glycerol 3-phosphate (16:1) → CoA + phosphatidate (1-16:1, 2-18:1) in the lipid particle. 1-acyl-sn-glycerol-3-phosphate acyltransferase (1-16:1, 2-18:1), lipid particle (EC 2.3.1.51, 3.1.1.3), encoded by SLC1 or TGL4 or TGL5. PMID 22345606.
- oleoyl-CoA + 1-acyl-sn-glycerol 3-phosphate (18:0) → CoA + phosphatidate (1-18:0, 2-18:1) in the lipid particle. 1-acyl-sn-glycerol-3-phosphate acyltransferase (1-18:0, 2-18:1), lipid particle (EC 2.3.1.51, 3.1.1.3), encoded by SLC1 or TGL4 or TGL5. PMID 22345606.
- oleoyl-CoA + 1-acyl-sn-glycerol 3-phosphate (18:1) → CoA + phosphatidate (1-18:1, 2-18:1) in the lipid particle. 1-acyl-sn-glycerol-3-phosphate acyltransferase (1-18:1, 2-18:1), lipid particle (EC 2.3.1.51, 3.1.1.3), encoded by SLC1 or TGL4 or TGL5. PMID 22345606.
- H2O + phosphatidate (1-18:1, 2-16:1) → 2 H+ + phosphate + diglyceride (1-18:1, 2-16:1) in the endoplasmic reticulum membrane. PA phosphatase (1-18:1, 2-16:1), ER membrane (EC 3.1.3.4), encoded by PAH1. PMID 22345606. model.S(1281,1042) curated (PR #222)
- palmitoyl-CoA + diglyceride (1-18:1, 2-16:1) → CoA + triglyceride (1-18:1, 2-16:1, 3-16:0) in the endoplasmic reticulum membrane. diacylglycerol acyltransferase (1-18:1, 2-16:1, 3-16:0), ER membrane (EC 2.3.1.20, 2.3.1.22, 2.3.1.26), encoded by ARE1 or ARE2 or DGA1. PMID 22345606.
- palmitoleoyl-CoA(4-) + diglyceride (1-18:1, 2-16:1) → CoA + triglyceride (1-18:1, 2-16:1, 3-16:1) in the endoplasmic reticulum membrane. diacylglycerol acyltransferase (1-18:1, 2-16:1, 3-16:1), ER membrane (EC 2.3.1.20, 2.3.1.22, 2.3.1.26), encoded by ARE1 or ARE2 or DGA1. PMID 22345606.
- stearoyl-CoA + diglyceride (1-18:1, 2-16:1) → CoA + triglyceride (1-18:1, 2-16:1, 3-18:0) in the endoplasmic reticulum membrane. diacylglycerol acyltransferase (1-18:1, 2-16:1, 3-18:0), ER membrane (EC 2.3.1.20, 2.3.1.22, 2.3.1.26), encoded by ARE1 or ARE2 or DGA1. PMID 22345606.
- oleoyl-CoA + diglyceride (1-18:1, 2-16:1) → CoA + triglyceride (1-18:1, 2-16:1, 3-18:1) in the endoplasmic reticulum membrane. diacylglycerol acyltransferase (1-18:1, 2-16:1, 3-18:1), ER membrane (EC 2.3.1.20, 2.3.1.22, 2.3.1.26), encoded by ARE1 or ARE2 or DGA1. PMID 22345606.
- palmitoyl-CoA + diglyceride (1-16:0, 2-16:1) → CoA + triglyceride (1-16:0, 2-16:1, 3-16:0) in the lipid particle. diacylglycerol acyltransferase (1-16:0, 2-16:1, 3-16:0), lipid particle (EC 2.3.1.20, 2.3.1.22), encoded by DGA1. PMID 22345606.
- palmitoyl-CoA + diglyceride (1-16:0, 2-18:1) → CoA + triglyceride (1-16:0, 2-18:1, 3-16:0) in the lipid particle. diacylglycerol acyltransferase (1-16:0, 2-18:1, 3-16:0), lipid particle (EC 2.3.1.20, 2.3.1.22), encoded by DGA1. PMID 22345606.
- palmitoyl-CoA + diglyceride (1-16:1, 2-16:1) → CoA + triglyceride (1-16:1, 2-16:1, 3-16:0) in the lipid particle. diacylglycerol acyltransferase (1-16:1, 2-16:1, 3-16:0), lipid particle (EC 2.3.1.20, 2.3.1.22), encoded by DGA1. PMID 22345606.
- palmitoyl-CoA + diglyceride (1-16:1, 2-18:1) → CoA + triglyceride (1-16:1, 2-18:1, 3-16:0) in the lipid particle. diacylglycerol acyltransferase (1-16:1, 2-18:1, 3-16:0), lipid particle (EC 2.3.1.20, 2.3.1.22), encoded by DGA1. PMID 22345606.
- palmitoyl-CoA + diglyceride (1-18:0, 2-16:1) → CoA + triglyceride (1-18:0, 2-16:1, 3-16:0) in the lipid particle. diacylglycerol acyltransferase (1-18:0, 2-16:1, 3-16:0), lipid particle (EC 2.3.1.20, 2.3.1.22), encoded by DGA1. PMID 22345606.
- palmitoyl-CoA + diglyceride (1-18:0, 2-18:1) → CoA + triglyceride (1-18:0, 2-18:1, 3-16:0) in the lipid particle. diacylglycerol acyltransferase (1-18:0, 2-18:1, 3-16:0), lipid particle (EC 2.3.1.20, 2.3.1.22), encoded by DGA1. PMID 22345606.
- palmitoyl-CoA + diglyceride (1-18:1, 2-16:1) → CoA + triglyceride (1-18:1, 2-16:1, 3-16:0) in the lipid particle. diacylglycerol acyltransferase (1-18:1, 2-16:1, 3-16:0), lipid particle (EC 2.3.1.20, 2.3.1.22), encoded by DGA1. PMID 22345606.
- palmitoyl-CoA + diglyceride (1-18:1, 2-18:1) → CoA + triglyceride (1-18:1, 2-18:1, 3-16:0) in the lipid particle. diacylglycerol acyltransferase (1-18:1, 2-18:1, 3-16:0), lipid particle (EC 2.3.1.20, 2.3.1.22), encoded by DGA1. PMID 22345606.
- palmitoleoyl-CoA(4-) + diglyceride (1-16:0, 2-16:1) → CoA + triglyceride (1-16:0, 2-16:1, 3-16:1) in the lipid particle. diacylglycerol acyltransferase (1-16:0, 2-16:1, 3-16:1), lipid particle (EC 2.3.1.20, 2.3.1.22), encoded by DGA1. PMID 22345606.
- palmitoleoyl-CoA(4-) + diglyceride (1-16:0, 2-18:1) → CoA + triglyceride (1-16:0, 2-18:1, 3-16:1) in the lipid particle. diacylglycerol acyltransferase (1-16:0, 2-18:1, 3-16:1), lipid particle (EC 2.3.1.20, 2.3.1.22), encoded by DGA1. PMID 22345606.
- palmitoleoyl-CoA(4-) + diglyceride (1-16:1, 2-16:1) → CoA + triglyceride (1-16:1, 2-16:1, 3-16:1) in the lipid particle. diacylglycerol acyltransferase (1-16:1, 2-16:1, 3-16:1), lipid particle (EC 2.3.1.20, 2.3.1.22), encoded by DGA1. PMID 22345606.
- palmitoleoyl-CoA(4-) + diglyceride (1-16:1, 2-18:1) → CoA + triglyceride (1-16:1, 2-18:1, 3-16:1) in the lipid particle. diacylglycerol acyltransferase (1-16:1, 2-18:1, 3-16:1), lipid particle (EC 2.3.1.20, 2.3.1.22), encoded by DGA1. PMID 22345606.
- palmitoleoyl-CoA(4-) + diglyceride (1-18:0, 2-16:1) → CoA + triglyceride (1-18:0, 2-16:1, 3-16:1) in the lipid particle. diacylglycerol acyltransferase (1-18:0, 2-16:1, 3-16:1), lipid particle (EC 2.3.1.20, 2.3.1.22), encoded by DGA1. PMID 22345606.
- palmitoleoyl-CoA(4-) + diglyceride (1-18:0, 2-18:1) → CoA + triglyceride (1-18:0, 2-18:1, 3-16:1) in the lipid particle. diacylglycerol acyltransferase (1-18:0, 2-18:1, 3-16:1), lipid particle (EC 2.3.1.20, 2.3.1.22), encoded by DGA1. PMID 22345606.
- palmitoleoyl-CoA(4-) + diglyceride (1-18:1, 2-16:1) → CoA + triglyceride (1-18:1, 2-16:1, 3-16:1) in the lipid particle. diacylglycerol acyltransferase (1-18:1, 2-16:1, 3-16:1), lipid particle (EC 2.3.1.20, 2.3.1.22), encoded by DGA1. PMID 22345606.
- palmitoleoyl-CoA(4-) + diglyceride (1-18:1, 2-18:1) → CoA + triglyceride (1-18:1, 2-18:1, 3-16:1) in the lipid particle. diacylglycerol acyltransferase (1-18:1, 2-18:1, 3-16:1), lipid particle (EC 2.3.1.20, 2.3.1.22), encoded by DGA1. PMID 22345606.
- stearoyl-CoA + diglyceride (1-16:0, 2-16:1) → CoA + triglyceride (1-16:0, 2-16:1, 3-18:0) in the lipid particle. diacylglycerol acyltransferase (1-16:0, 2-16:1, 3-18:0), lipid particle (EC 2.3.1.20, 2.3.1.22), encoded by DGA1. PMID 22345606.
- stearoyl-CoA + diglyceride (1-16:0, 2-18:1) → CoA + triglyceride (1-16:0, 2-18:1, 3-18:0) in the lipid particle. diacylglycerol acyltransferase (1-16:0, 2-18:1, 3-18:0), lipid particle (EC 2.3.1.20, 2.3.1.22), encoded by DGA1. PMID 22345606.
- stearoyl-CoA + diglyceride (1-16:1, 2-16:1) → CoA + triglyceride (1-16:1, 2-16:1, 3-18:0) in the lipid particle. diacylglycerol acyltransferase (1-16:1, 2-16:1, 3-18:0), lipid particle (EC 2.3.1.20, 2.3.1.22), encoded by DGA1. PMID 22345606.
- stearoyl-CoA + diglyceride (1-16:1, 2-18:1) → CoA + triglyceride (1-16:1, 2-18:1, 3-18:0) in the lipid particle. diacylglycerol acyltransferase (1-16:1, 2-18:1, 3-18:0), lipid particle (EC 2.3.1.20, 2.3.1.22), encoded by DGA1. PMID 22345606.
- stearoyl-CoA + diglyceride (1-18:0, 2-16:1) → CoA + triglyceride (1-18:0, 2-16:1, 3-18:0) in the lipid particle. diacylglycerol acyltransferase (1-18:0, 2-16:1, 3-18:0), lipid particle (EC 2.3.1.20, 2.3.1.22), encoded by DGA1. PMID 22345606.
- stearoyl-CoA + diglyceride (1-18:0, 2-18:1) → CoA + triglyceride (1-18:0, 2-18:1, 3-18:0) in the lipid particle. diacylglycerol acyltransferase (1-18:0, 2-18:1, 3-18:0), lipid particle (EC 2.3.1.20, 2.3.1.22), encoded by DGA1. PMID 22345606.
- stearoyl-CoA + diglyceride (1-18:1, 2-16:1) → CoA + triglyceride (1-18:1, 2-16:1, 3-18:0) in the lipid particle. diacylglycerol acyltransferase (1-18:1, 2-16:1, 3-18:0), lipid particle (EC 2.3.1.20, 2.3.1.22), encoded by DGA1. PMID 22345606.
- stearoyl-CoA + diglyceride (1-18:1, 2-18:1) → CoA + triglyceride (1-18:1, 2-18:1, 3-18:0) in the lipid particle. diacylglycerol acyltransferase (1-18:1, 2-18:1, 3-18:0), lipid particle (EC 2.3.1.20, 2.3.1.22), encoded by DGA1. PMID 22345606.
- oleoyl-CoA + diglyceride (1-16:0, 2-16:1) → CoA + triglyceride (1-16:0, 2-16:1, 3-18:1) in the lipid particle. diacylglycerol acyltransferase (1-16:0, 2-16:1, 3-18:1), lipid particle (EC 2.3.1.20, 2.3.1.22), encoded by DGA1. PMID 22345606.
- oleoyl-CoA + diglyceride (1-16:0, 2-18:1) → CoA + triglyceride (1-16:0, 2-18:1, 3-18:1) in the lipid particle. diacylglycerol acyltransferase (1-16:0, 2-18:1, 3-18:1), lipid particle (EC 2.3.1.20, 2.3.1.22), encoded by DGA1. PMID 22345606.
- oleoyl-CoA + diglyceride (1-16:1, 2-16:1) → CoA + triglyceride (1-16:1, 2-16:1, 3-18:1) in the lipid particle. diacylglycerol acyltransferase (1-16:1, 2-16:1, 3-18:1), lipid particle (EC 2.3.1.20, 2.3.1.22), encoded by DGA1. PMID 22345606.
- oleoyl-CoA + diglyceride (1-16:1, 2-18:1) → CoA + triglyceride (1-16:1, 2-18:1, 3-18:1) in the lipid particle. diacylglycerol acyltransferase (1-16:1, 2-18:1, 3-18:1), lipid particle (EC 2.3.1.20, 2.3.1.22), encoded by DGA1. PMID 22345606.
- oleoyl-CoA + diglyceride (1-18:0, 2-16:1) → CoA + triglyceride (1-18:0, 2-16:1, 3-18:1) in the lipid particle. diacylglycerol acyltransferase (1-18:0, 2-16:1, 3-18:1), lipid particle (EC 2.3.1.20, 2.3.1.22), encoded by DGA1. PMID 22345606.
- oleoyl-CoA + diglyceride (1-18:0, 2-18:1) → CoA + triglyceride (1-18:0, 2-18:1, 3-18:1) in the lipid particle. diacylglycerol acyltransferase (1-18:0, 2-18:1, 3-18:1), lipid particle (EC 2.3.1.20, 2.3.1.22), encoded by DGA1. PMID 22345606.
- oleoyl-CoA + diglyceride (1-18:1, 2-16:1) → CoA + triglyceride (1-18:1, 2-16:1, 3-18:1) in the lipid particle. diacylglycerol acyltransferase (1-18:1, 2-16:1, 3-18:1), lipid particle (EC 2.3.1.20, 2.3.1.22), encoded by DGA1. PMID 22345606.
- oleoyl-CoA + diglyceride (1-18:1, 2-18:1) → CoA + triglyceride (1-18:1, 2-18:1, 3-18:1) in the lipid particle. diacylglycerol acyltransferase (1-18:1, 2-18:1, 3-18:1), lipid particle (EC 2.3.1.20, 2.3.1.22), encoded by DGA1. PMID 22345606.
- phosphatidate (1-16:0, 2-16:1) + H+ + ATP ⇌ ADP + 1,2-diacylglycerol 3-diphosphate (1-16:0, 2-16:1) in the Golgi membrane. PA kinase (1-16:0, 2-16:1), Golgi membrane, no gene assigned. model.S(1640,2934) curated (PR #222)
- phosphatidate (1-16:1, 2-16:1) + H+ + ATP ⇌ ADP + 1,2-diacylglycerol 3-diphosphate (1-16:1, 2-16:1) in the Golgi membrane. PA kinase (1-16:1, 2-16:1), Golgi membrane, no gene assigned. model.S(1640,2935) curated (PR #222)
- phosphatidate (1-18:0, 2-16:1) + H+ + ATP ⇌ ADP + 1,2-diacylglycerol 3-diphosphate (1-18:0, 2-16:1) in the Golgi membrane. PA kinase (1-18:0, 2-16:1), Golgi membrane, no gene assigned. model.S(1640,2936) curated (PR #222)
- phosphatidate (1-18:1, 2-16:1) + H+ + ATP ⇌ ADP + 1,2-diacylglycerol 3-diphosphate (1-18:1, 2-16:1) in the Golgi membrane. PA kinase (1-18:1, 2-16:1), Golgi membrane, no gene assigned. model.S(1640,2937) curated (PR #222)
- phosphatidate (1-16:0, 2-18:1) + H+ + ATP ⇌ ADP + 1,2-diacylglycerol 3-diphosphate (1-16:0, 2-18:1) in the Golgi membrane. PA kinase (1-16:0, 2-18:1), Golgi membrane, no gene assigned. model.S(1640,2938) curated (PR #222)
- phosphatidate (1-16:1, 2-18:1) + H+ + ATP ⇌ ADP + 1,2-diacylglycerol 3-diphosphate (1-16:1, 2-18:1) in the Golgi membrane. PA kinase (1-16:1, 2-18:1), Golgi membrane, no gene assigned. model.S(1640,2939) curated (PR #222)
- phosphatidate (1-18:0, 2-18:1) + H+ + ATP ⇌ ADP + 1,2-diacylglycerol 3-diphosphate (1-18:0, 2-18:1) in the Golgi membrane. PA kinase (1-18:0, 2-18:1), Golgi membrane, no gene assigned. model.S(1640,2940) curated (PR #222)
- phosphatidate (1-18:1, 2-18:1) + H+ + ATP ⇌ ADP + 1,2-diacylglycerol 3-diphosphate (1-18:1, 2-18:1) in the Golgi membrane. PA kinase (1-18:1, 2-18:1), Golgi membrane, no gene assigned. model.S(1640,2941) curated (PR #222)
- phosphatidate (1-16:0, 2-16:1) + H+ + ATP ⇌ ADP + 1,2-diacylglycerol 3-diphosphate (1-16:0, 2-16:1) in the vacuolar membrane. PA kinase (1-16:0, 2-16:1), vacuolar membrane, no gene assigned. model.S(1658,2942) curated (PR #222)
- phosphatidate (1-16:1, 2-16:1) + H+ + ATP ⇌ ADP + 1,2-diacylglycerol 3-diphosphate (1-16:1, 2-16:1) in the vacuolar membrane. PA kinase (1-16:1, 2-16:1), vacuolar membrane, no gene assigned. model.S(1658,2943) curated (PR #222)
- phosphatidate (1-18:0, 2-16:1) + H+ + ATP ⇌ ADP + 1,2-diacylglycerol 3-diphosphate (1-18:0, 2-16:1) in the vacuolar membrane. PA kinase (1-18:0, 2-16:1), vacuolar membrane, no gene assigned. model.S(1658,2944) curated (PR #222)
- phosphatidate (1-18:1, 2-16:1) + H+ + ATP ⇌ ADP + 1,2-diacylglycerol 3-diphosphate (1-18:1, 2-16:1) in the vacuolar membrane. PA kinase (1-18:1, 2-16:1), vacuolar membrane, no gene assigned. model.S(1658,2945) curated (PR #222)
- phosphatidate (1-16:0, 2-18:1) + H+ + ATP ⇌ ADP + 1,2-diacylglycerol 3-diphosphate (1-16:0, 2-18:1) in the vacuolar membrane. PA kinase (1-16:0, 2-18:1), vacuolar membrane, no gene assigned. model.S(1658,2946) curated (PR #222)
- phosphatidate (1-16:1, 2-18:1) + H+ + ATP ⇌ ADP + 1,2-diacylglycerol 3-diphosphate (1-16:1, 2-18:1) in the vacuolar membrane. PA kinase (1-16:1, 2-18:1), vacuolar membrane, no gene assigned. model.S(1658,2947) curated (PR #222)
- phosphatidate (1-18:0, 2-18:1) + H+ + ATP ⇌ ADP + 1,2-diacylglycerol 3-diphosphate (1-18:0, 2-18:1) in the vacuolar membrane. PA kinase (1-18:0, 2-18:1), vacuolar membrane, no gene assigned. model.S(1658,2948) curated (PR #222)
- phosphatidate (1-18:1, 2-18:1) + H+ + ATP ⇌ ADP + 1,2-diacylglycerol 3-diphosphate (1-18:1, 2-18:1) in the vacuolar membrane. PA kinase (1-18:1, 2-18:1), vacuolar membrane, no gene assigned. model.S(1658,2949) curated (PR #222)
- Acyl-CoA + 1-acyl-sn-glycerol 3-phosphate ⇌ CoA + 1,2-diacyl-sn-glycerol 3-phosphate in the endoplasmic reticulum. acyl-CoA:sn-glycerol-3-phosphate 1-O-acyltransferase (EC 2.3.1.51), encoded by ICT1 or LOA1. KEGG R00851; MetaNetX MNXR106715. added after new annotation (PR #142)
- H2O + glycerol 2-phosphate(2-) → glycerol + phosphate in the cytoplasm. Glycerol-2-phosphate phosphohydrolase (EC 3.1.3.19), no gene assigned. KEGG R01043; MetaNetX MNXR99852. added after the Biolog update (PR #149); rhea:13105;glycerol 2-phosphate(2-)_P Source
- H2O + glycerol 1-phosphate → glycerol + phosphate in the cytoplasm. glycerol-1-phosphate phosphohydrolase, encoded by GPP1 or GPP2. KEGG R08658; MetaNetX MNXR112173. added after the Biolog update (PR #149); glycerol 1-phosphate_P Source